Mannose type O-glycan biosynthesis - Paenibacillus sp. FSL R7-0331
KEGG pathway paee00515
Organism: Paenibacillus sp. FSL R7-0331 (Prokaryotes > Bacteria > Bacilli > Paenibacillus)
Projected from a reference pathway through KEGG orthologs, so not all of it need apply to this organism.
Class: Metabolism > Glycan biosynthesis and metabolism

## Reactions
Dolichyl phosphate D-mannose + [Protein]-L-serine => (Man)1 (Ser/Thr)1. Dolichyl phosphate D-mannose + [Protein]-L-serine <=> Dolichyl phosphate + G13027 (R07620, EC 2.4.1.109). Catalysed by dolichyl-phosphate-mannose-protein mannosyltransferase: R70331_02845.
